Pathway: Aminoacyl-tRNA biosynthesis - Bibersteinia trehalosi USDA-ARS-USMARC-188
KEGG pathway btre00970
Organism: Bibersteinia trehalosi USDA-ARS-USMARC-188 (Prokaryotes > Bacteria > other Gammaproteobacteria > Bibersteinia)
Genes are placed on KEGG's reference pathway by orthology. The organism may not use every step.
Class: Genetic Information Processing > Translation

Reactions
  L-Tyrosine => L-Tyrosyl-tRNA(Tyr). ATP + L-Tyrosine + tRNA(Tyr) <=> AMP + Diphosphate + L-Tyrosyl-tRNA(Tyr) (R02918, EC 6.1.1.1). Catalysed by tyrosyl-tRNA synthetase: F542_17200.
  L-Alanine => L-Alanyl-tRNA. ATP + L-Alanine + tRNA(Ala) <=> AMP + Diphosphate + L-Alanyl-tRNA (R03038, EC 6.1.1.7). Catalysed by alanyl-tRNA synthetase: F542_10730.
  L-Arginine => L-Arginyl-tRNA(Arg). ATP + L-Arginine + tRNA(Arg) <=> AMP + Diphosphate + L-Arginyl-tRNA(Arg) (R03646, EC 6.1.1.19). Catalysed by arginyl-tRNA synthetase: F542_2240.
  L-Asparagine => L-Asparaginyl-tRNA(Asn). ATP + L-Asparagine + tRNA(Asn) <=> AMP + Diphosphate + L-Asparaginyl-tRNA(Asn) (R03648, EC 6.1.1.22). Catalysed by asparaginyl-tRNA synthetase: F542_10110.
  L-Cysteine => L-Cysteinyl-tRNA(Cys). ATP + L-Cysteine + tRNA(Cys) <=> AMP + Diphosphate + L-Cysteinyl-tRNA(Cys) (R03650, EC 6.1.1.16). Catalysed by cysteinyl-tRNA synthetase: F542_9990.
  L-Glutamine => Glutaminyl-tRNA. ATP + L-Glutamine + tRNA(Gln) <=> AMP + Diphosphate + Glutaminyl-tRNA (R03652, EC 6.1.1.18). Catalysed by glutaminyl-tRNA synthetase: F542_9790.
  Glycine => Glycyl-tRNA(Gly). ATP + Glycine + tRNA(Gly) <=> AMP + Diphosphate + Glycyl-tRNA(Gly) (R03654, EC 6.1.1.14). Catalysed by glycyl-tRNA synthetase alpha chain: F542_18680; glycyl-tRNA synthetase beta chain: F542_18650.
  L-Histidine => L-Histidyl-tRNA(His). ATP + L-Histidine + tRNA(His) <=> AMP + Diphosphate + L-Histidyl-tRNA(His) (R03655, EC 6.1.1.21). Catalysed by histidyl-tRNA synthetase: F542_14520.
  L-Isoleucine => L-Isoleucyl-tRNA(Ile). ATP + L-Isoleucine + tRNA(Ile) <=> AMP + Diphosphate + L-Isoleucyl-tRNA(Ile) (R03656, EC 6.1.1.5). Catalysed by isoleucyl-tRNA synthetase: F542_16300.
  L-Leucine => L-Leucyl-tRNA. ATP + L-Leucine + tRNA(Leu) <=> AMP + Diphosphate + L-Leucyl-tRNA (R03657, EC 6.1.1.4). Catalysed by leucyl-tRNA synthetase: F542_6480.
  L-Lysine => L-Lysyl-tRNA. ATP + L-Lysine + tRNA(Lys) <=> AMP + Diphosphate + L-Lysyl-tRNA (R03658, EC 6.1.1.6). Catalysed by lysyl-tRNA synthetase, class II: F542_11510.
  L-Methionine => L-Methionyl-tRNA. ATP + L-Methionine + tRNA(Met) <=> AMP + Diphosphate + L-Methionyl-tRNA (R03659, EC 6.1.1.10). Catalysed by methionyl-tRNA synthetase: F542_16660.
  L-Methionyl-tRNA + 10-Formyltetrahydrofolate <=> Tetrahydrofolate + N-Formylmethionyl-tRNA (R03940, EC 2.1.2.9). Catalysed by methionyl-tRNA formyltransferase: F542_17370.
  L-Phenylalanine => L-Phenylalanyl-tRNA(Phe). ATP + L-Phenylalanine + tRNA(Phe) <=> AMP + Diphosphate + L-Phenylalanyl-tRNA(Phe) (R03660, EC 6.1.1.20). Catalysed by phenylalanyl-tRNA synthetase alpha chain: F542_12330; phenylalanyl-tRNA synthetase beta chain: F542_12320.
  L-Proline => L-Prolyl-tRNA(Pro). ATP + L-Proline + tRNA(Pro) <=> AMP + Diphosphate + L-Prolyl-tRNA(Pro) (R03661, EC 6.1.1.15). Catalysed by prolyl-tRNA synthetase: F542_18990.
  L-Serine => L-Seryl-tRNA(Ser). ATP + L-Serine + tRNA(Ser) <=> AMP + Diphosphate + L-Seryl-tRNA(Ser) (R03662, EC 6.1.1.11). Catalysed by seryl-tRNA synthetase: F542_10350.
  L-Threonine => L-Threonyl-tRNA(Thr). ATP + L-Threonine + tRNA(Thr) <=> AMP + Diphosphate + L-Threonyl-tRNA(Thr) (R03663, EC 6.1.1.3). Catalysed by threonyl-tRNA synthetase: F542_6490.
  L-Tryptophan => L-Tryptophanyl-tRNA(Trp). ATP + L-Tryptophan + tRNA(Trp) <=> AMP + Diphosphate + L-Tryptophanyl-tRNA(Trp) (R03664, EC 6.1.1.2). Catalysed by tryptophanyl-tRNA synthetase: F542_20140.
  L-Valine => L-Valyl-tRNA(Val). ATP + L-Valine + tRNA(Val) <=> AMP + Diphosphate + L-Valyl-tRNA(Val) (R03665, EC 6.1.1.9). Catalysed by valyl-tRNA synthetase: F542_17980.
  L-Aspartate => L-Aspartyl-tRNA(Asp). tRNA(Asp) + L-Aspartate + ATP <=> L-Aspartyl-tRNA(Asp) + Diphosphate + AMP (R05577, EC 6.1.1.12). Catalysed by aspartyl-tRNA synthetase: F542_13150.
  L-Glutamate => L-Glutamyl-tRNA(Glu). tRNA(Glu) + L-Glutamate + ATP <=> L-Glutamyl-tRNA(Glu) + Diphosphate + AMP (R05578, EC 6.1.1.17). Catalysed by glutamyl-tRNA synthetase: F542_4870.
  L-Serine => L-Seryl-tRNA(Sec). ATP + L-Serine + tRNA(Sec) <=> AMP + Diphosphate + L-Seryl-tRNA(Sec) (R08218, EC 6.1.1.11). Catalysed by seryl-tRNA synthetase: F542_10350.
  L-Seryl-tRNA(Sec) => L-Selenocysteinyl-tRNA(Sec). L-Seryl-tRNA(Sec) + Selenophosphoric acid <=> L-Selenocysteinyl-tRNA(Sec) + Orthophosphate (R08219, EC 2.9.1.1). Catalysed by L-seryl-tRNA(Ser) seleniumtransferase: F542_960.

Other genes on the map
  F542_t250: tRNA-Ala [K14218]
  F542_t440: tRNA-Ala [K14218]
  F542_t360: tRNA-Ala [K14218]
  F542_t90: tRNA-Ala [K14218]
  F542_t320: tRNA-Arg [K14219]
  F542_t490: tRNA-Arg [K14219]
  F542_t70: tRNA-Arg [K14219]
  F542_t80: tRNA-Arg [K14219]
  F542_t450: tRNA-Asn [K14220]
  F542_t560: tRNA-Asn [K14220]
  F542_t260: tRNA-Asp [K14221]
  F542_t390: tRNA-Asp [K14221]
  F542_t380: tRNA-Asp [K14221]
  F542_t120: tRNA-Cys [K14222]
  F542_t530: tRNA-Gln [K14223]
  F542_t540: tRNA-Gln [K14223]
  F542_t230: tRNA-Glu [K14224]
  F542_t420: tRNA-Glu [K14224]
  F542_t370: tRNA-Glu [K14224]
  F542_t300: tRNA-Gly [K14225]
  F542_t10: tRNA-Gly [K14225]
  F542_t150: tRNA-Gly [K14225]
  F542_t400: tRNA-Gly [K14225]
  F542_t110: tRNA-Gly [K14225]
  F542_t330: tRNA-His [K14226]
  F542_t240: tRNA-Ile [K14227]
  F542_t350: tRNA-Ile [K14227]
  F542_t430: tRNA-Ile [K14227]
  F542_t410: tRNA-Leu [K14228]
  F542_t160: tRNA-Leu [K14228]
  F542_t20: tRNA-Leu [K14228]
  F542_t470: tRNA-Leu [K14228]
  F542_t520: tRNA-Leu [K14228]
  F542_t500: tRNA-Leu [K14228]
  F542_t30: tRNA-Lys [K14229]
  F542_t40: tRNA-Lys [K14229]
  F542_t50: tRNA-Lys [K14229]
  F542_t460: tRNA-Met [K14230]
  F542_t130: tRNA-Met [K14230]
  F542_t510: tRNA-Met [K14230]
  F542_t550: tRNA-Phe [K14231]
  F542_t340: tRNA-Pro [K14232]
  F542_t480: tRNA-Pro [K14232]
  F542_t210: tRNA-Ser [K14233]
  F542_t220: tRNA-Ser [K14233]
  F542_t100: tRNA-Ser [K14233]
  F542_t60: tRNA-Ser [K14233]
  F542_t280: tRNA-Thr [K14234]
  F542_t310: tRNA-Thr [K14234]
  F542_t270: tRNA-Trp [K14235]
  F542_t290: tRNA-Tyr [K14236]
  F542_t170: tRNA-Val [K14237]
  F542_t190: tRNA-Val [K14237]
  F542_t180: tRNA-Val [K14237]
  F542_t200: tRNA-Val [K14237]
  F542_t140: tRNA-Val [K14237]
